A KEGG organism pathway
Organism: Caloranaerobacter azorensis (Prokaryotes > Bacteria > other Bacillota > Caloranaerobacter) (part 1 of 4)
Projected from a reference pathway through KEGG orthologs, so not all of it need apply to this organism.

[Reaction sequence 1]
Step 1: Acetyl-[acyl-carrier protein] + Malonyl-[acyl-carrier protein] <=> Acetoacetyl-[acp]. Acetyl-[acyl-carrier protein] + Malonyl-[acyl-carrier protein] <=> Acetoacetyl-[acp] + CO2 + Acyl-carrier protein (R04355, EC 2.3.1.179). Catalysed by 3-oxoacyl-[acyl-carrier-protein] synthase II: fabF (G3A45_02205).
Step 2: Acetoacetyl-[acp] <=> (3R)-3-Hydroxybutanoyl-[acyl-carrier protein]. (3R)-3-Hydroxybutanoyl-[acyl-carrier protein] + NADP+ <=> Acetoacetyl-[acp] + NADPH + H+ (R04533, EC 1.1.1.100). Catalysed by 3-oxoacyl-[acyl-carrier protein] reductase: fabG (G3A45_02220).
Step 3: (3R)-3-Hydroxybutanoyl-[acyl-carrier protein] <=> But-2-enoyl-[acyl-carrier protein]. (3R)-3-Hydroxybutanoyl-[acyl-carrier protein] <=> But-2-enoyl-[acyl-carrier protein] + H2O (R04428, EC 4.2.1.59). Catalysed by 3-hydroxyacyl-[acyl-carrier-protein] dehydratase: fabZ (G3A45_09805).
Step 4: But-2-enoyl-[acyl-carrier protein] <=> Butyryl-[acp]. Butyryl-[acp] + NAD+ <=> But-2-enoyl-[acyl-carrier protein] + NADH + H+ (R04429, EC 1.3.1.9). Catalysed by enoyl-[acyl-carrier protein] reductase II: fabK (G3A45_02230).
Step 5: Butyryl-[acp] + Malonyl-[acyl-carrier protein] <=> 3-Oxohexanoyl-[acp]. Butyryl-[acp] + Malonyl-[acyl-carrier protein] <=> 3-Oxohexanoyl-[acp] + CO2 + Acyl-carrier protein (R04952, EC 2.3.1.179). Catalysed by 3-oxoacyl-[acyl-carrier-protein] synthase II: fabF.
Step 6: 3-Oxohexanoyl-[acp] <=> (3R)-3-Hydroxyhexanoyl-[acyl-carrier protein]. (3R)-3-Hydroxyhexanoyl-[acyl-carrier protein] + NADP+ <=> 3-Oxohexanoyl-[acp] + NADPH + H+ (R04953, EC 1.1.1.100). Catalysed by 3-oxoacyl-[acyl-carrier protein] reductase: fabG.
Step 7: (3R)-3-Hydroxyhexanoyl-[acyl-carrier protein] <=> trans-Hex-2-enoyl-[acp]. (3R)-3-Hydroxyhexanoyl-[acyl-carrier protein] <=> trans-Hex-2-enoyl-[acp] + H2O (R04954, EC 4.2.1.59). Catalysed by 3-hydroxyacyl-[acyl-carrier-protein] dehydratase: fabZ.
Step 8: trans-Hex-2-enoyl-[acp] <=> Hexanoyl-[acp]. Hexanoyl-[acp] + NAD+ <=> trans-Hex-2-enoyl-[acp] + NADH + H+ (R04955, EC 1.3.1.9). Catalysed by enoyl-[acyl-carrier protein] reductase II: fabK.
Step 9: Hexanoyl-[acp] + Malonyl-[acyl-carrier protein] <=> 3-Oxooctanoyl-[acp]. Hexanoyl-[acp] + Malonyl-[acyl-carrier protein] <=> 3-Oxooctanoyl-[acp] + CO2 + Acyl-carrier protein (R04957, EC 2.3.1.179). Catalysed by 3-oxoacyl-[acyl-carrier-protein] synthase II: fabF.
Step 10: 3-Oxooctanoyl-[acp] <=> (3R)-3-Hydroxyoctanoyl-[acyl-carrier protein]. (3R)-3-Hydroxyoctanoyl-[acyl-carrier protein] + NADP+ <=> 3-Oxooctanoyl-[acp] + NADPH + H+ (R04536, EC 1.1.1.100). Catalysed by 3-oxoacyl-[acyl-carrier protein] reductase: fabG.
Step 11: (3R)-3-Hydroxyoctanoyl-[acyl-carrier protein] <=> trans-Oct-2-enoyl-[acp]. (3R)-3-Hydroxyoctanoyl-[acyl-carrier protein] <=> trans-Oct-2-enoyl-[acp] + H2O (R04537, EC 4.2.1.59). Catalysed by 3-hydroxyacyl-[acyl-carrier-protein] dehydratase: fabZ.
Step 12: trans-Oct-2-enoyl-[acp] <=> Octanoyl-[acp]. Octanoyl-[acp] + NAD+ <=> trans-Oct-2-enoyl-[acp] + NADH + H+ (R04958, EC 1.3.1.9). Catalysed by enoyl-[acyl-carrier protein] reductase II: fabK.
Step 13: Octanoyl-[acp] + Malonyl-[acyl-carrier protein] <=> 3-Oxodecanoyl-[acp]. Octanoyl-[acp] + Malonyl-[acyl-carrier protein] <=> 3-Oxodecanoyl-[acp] + CO2 + Acyl-carrier protein (R04960, EC 2.3.1.179). Catalysed by 3-oxoacyl-[acyl-carrier-protein] synthase II: fabF.
Step 14: 3-Oxodecanoyl-[acp] <=> (3R)-3-Hydroxydecanoyl-[acyl-carrier protein]. (3R)-3-Hydroxydecanoyl-[acyl-carrier protein] + NADP+ <=> 3-Oxodecanoyl-[acp] + NADPH (R04534, EC 1.1.1.100). Catalysed by 3-oxoacyl-[acyl-carrier protein] reductase: fabG.
Step 15: (3R)-3-Hydroxydecanoyl-[acyl-carrier protein] <=> trans-Dec-2-enoyl-[acp]. (3R)-3-Hydroxydecanoyl-[acyl-carrier protein] <=> trans-Dec-2-enoyl-[acp] + H2O (R04535, EC 4.2.1.59). Catalysed by 3-hydroxyacyl-[acyl-carrier-protein] dehydratase: fabZ.
Step 16: trans-Dec-2-enoyl-[acp] <=> Decanoyl-[acp]. Decanoyl-[acp] + NAD+ <=> trans-Dec-2-enoyl-[acp] + NADH + H+ (R04961, EC 1.3.1.9). Catalysed by enoyl-[acyl-carrier protein] reductase II: fabK.
Step 17: Decanoyl-[acp] + Malonyl-[acyl-carrier protein] <=> 3-Oxododecanoyl-[acp]. Decanoyl-[acp] + Malonyl-[acyl-carrier protein] <=> 3-Oxododecanoyl-[acp] + CO2 + Acyl-carrier protein (R04963, EC 2.3.1.179). Catalysed by 3-oxoacyl-[acyl-carrier-protein] synthase II: fabF.
Step 18: 3-Oxododecanoyl-[acp] <=> (3R)-3-Hydroxydodecanoyl-[acyl-carrier protein]. (3R)-3-Hydroxydodecanoyl-[acyl-carrier protein] + NADP+ <=> 3-Oxododecanoyl-[acp] + NADPH + H+ (R04964, EC 1.1.1.100). Catalysed by 3-oxoacyl-[acyl-carrier protein] reductase: fabG.
Step 19: (3R)-3-Hydroxydodecanoyl-[acyl-carrier protein] <=> trans-Dodec-2-enoyl-[acp]. (3R)-3-Hydroxydodecanoyl-[acyl-carrier protein] <=> trans-Dodec-2-enoyl-[acp] + H2O (R04965, EC 4.2.1.59). Catalysed by 3-hydroxyacyl-[acyl-carrier-protein] dehydratase: fabZ.
Step 20: trans-Dodec-2-enoyl-[acp] <=> Dodecanoyl-[acyl-carrier protein]. Dodecanoyl-[acyl-carrier protein] + NAD+ <=> trans-Dodec-2-enoyl-[acp] + NADH + H+ (R04724, EC 1.3.1.9). Catalysed by enoyl-[acyl-carrier protein] reductase II: fabK.
Step 21: Dodecanoyl-[acyl-carrier protein] + Malonyl-[acyl-carrier protein] <=> 3-Oxotetradecanoyl-[acp]. Dodecanoyl-[acyl-carrier protein] + Malonyl-[acyl-carrier protein] <=> 3-Oxotetradecanoyl-[acp] + CO2 + Acyl-carrier protein (R04726, EC 2.3.1.179). Catalysed by 3-oxoacyl-[acyl-carrier-protein] synthase II: fabF.
Step 22: 3-Oxotetradecanoyl-[acp] <=> (3R)-3-Hydroxytetradecanoyl-[acyl-carrier protein]. (3R)-3-Hydroxytetradecanoyl-[acyl-carrier protein] + NADP+ <=> 3-Oxotetradecanoyl-[acp] + NADPH + H+ (R04566, EC 1.1.1.100). Catalysed by 3-oxoacyl-[acyl-carrier protein] reductase: fabG.
Step 23: (3R)-3-Hydroxytetradecanoyl-[acyl-carrier protein] <=> trans-Tetradec-2-enoyl-[acp]. (3R)-3-Hydroxytetradecanoyl-[acyl-carrier protein] <=> trans-Tetradec-2-enoyl-[acp] + H2O (R04568, EC 4.2.1.59). Catalysed by 3-hydroxyacyl-[acyl-carrier-protein] dehydratase: fabZ.
Step 24: trans-Tetradec-2-enoyl-[acp] <=> Tetradecanoyl-[acp]. Tetradecanoyl-[acp] + NAD+ <=> trans-Tetradec-2-enoyl-[acp] + NADH + H+ (R04966, EC 1.3.1.9). Catalysed by enoyl-[acyl-carrier protein] reductase II: fabK.
Step 25: Tetradecanoyl-[acp] + Malonyl-[acyl-carrier protein] <=> 3-Oxohexadecanoyl-[acp]. Tetradecanoyl-[acp] + Malonyl-[acyl-carrier protein] <=> 3-Oxohexadecanoyl-[acp] + CO2 + Acyl-carrier protein (R04968, EC 2.3.1.179). Catalysed by 3-oxoacyl-[acyl-carrier-protein] synthase II: fabF.
Step 26: 3-Oxohexadecanoyl-[acp] <=> (3R)-3-Hydroxypalmitoyl-[acyl-carrier protein]. (3R)-3-Hydroxypalmitoyl-[acyl-carrier protein] + NADP+ <=> 3-Oxohexadecanoyl-[acp] + NADPH + H+ (R04543, EC 1.1.1.100). Catalysed by 3-oxoacyl-[acyl-carrier protein] reductase: fabG.
Step 27: (3R)-3-Hydroxypalmitoyl-[acyl-carrier protein] <=> trans-Hexadec-2-enoyl-[acp]. (3R)-3-Hydroxypalmitoyl-[acyl-carrier protein] <=> trans-Hexadec-2-enoyl-[acp] + H2O (R04544, EC 4.2.1.59). Catalysed by 3-hydroxyacyl-[acyl-carrier-protein] dehydratase: fabZ.
Step 28: trans-Hexadec-2-enoyl-[acp] <=> Hexadecanoyl-[acp]. Hexadecanoyl-[acp] + NAD+ <=> trans-Hexadec-2-enoyl-[acp] + NADH + H+ (R04969, EC 1.3.1.9). Catalysed by enoyl-[acyl-carrier protein] reductase II: fabK.

[Reaction sequence 2]
Step 1: alpha-D-Glucose <=> alpha-D-Glucose 6-phosphate. ATP + alpha-D-Glucose <=> ADP + alpha-D-Glucose 6-phosphate (R01786, EC 2.7.1.2). Catalysed by glucokinase: G3A45_06055.
Step 2: alpha-D-Glucose 6-phosphate <=> D-Fructose 6-phosphate (R13199, EC 5.3.1.9). Catalysed by glucose-6-phosphate isomerase: G3A45_12520.
Step 3: D-Fructose 6-phosphate <=> D-Fructose 1,6-bisphosphate. ATP + D-Fructose 6-phosphate <=> ADP + D-Fructose 1,6-bisphosphate (R00756, EC 2.7.1.11). Catalysed by 6-phosphofructokinase 1: pfkA (G3A45_05960).
Step 4: D-Fructose 1,6-bisphosphate <=> Glycerone phosphate + D-Glyceraldehyde 3-phosphate (R01068, EC 4.1.2.13). Catalysed by fructose-bisphosphate aldolase, class II: G3A45_10595.
Step 5: Glycerone phosphate <=> D-Glyceraldehyde 3-phosphate. D-Glyceraldehyde 3-phosphate <=> Glycerone phosphate (R01015, EC 5.3.1.1). Catalysed by triosephosphate isomerase (TIM): G3A45_03245.
Step 6: D-Glyceraldehyde 3-phosphate <=> 3-Phospho-D-glyceroyl phosphate. D-Glyceraldehyde 3-phosphate + Orthophosphate + NAD+ <=> 3-Phospho-D-glyceroyl phosphate + NADH + H+ (R01061, EC 1.2.1.12). Catalysed by glyceraldehyde 3-phosphate dehydrogenase (phosphorylating): gap (G3A45_03255).
Step 7: 3-Phospho-D-glyceroyl phosphate <=> 3-Phospho-D-glycerate. ATP + 3-Phospho-D-glycerate <=> ADP + 3-Phospho-D-glyceroyl phosphate (R01512, EC 2.7.2.3). Catalysed by phosphoglycerate kinase: G3A45_03250.
Step 8: 3-Phospho-D-glycerate <=> 2-Phospho-D-glycerate. 2-Phospho-D-glycerate <=> 3-Phospho-D-glycerate (R01518, EC 5.4.2.12). Catalysed by 2,3-bisphosphoglycerate-independent phosphoglycerate mutase: G3A45_03240.
Step 9: 2-Phospho-D-glycerate <=> Phosphoenolpyruvate. 2-Phospho-D-glycerate <=> Phosphoenolpyruvate + H2O (R00658, EC 4.2.1.11). Catalysed by enolase 1/2/3: eno (G3A45_03235).
Step 10: Phosphoenolpyruvate <=> Pyruvate. ATP + Pyruvate <=> ADP + Phosphoenolpyruvate (R00200, EC 2.7.1.40). Catalysed by pyruvate kinase: pyk (G3A45_05955).

[Reaction sequence 3]
Step 1: Cob(II)yrinate a,c diamide <=> Adenosyl cobyrinate a,c diamide. 2 ATP + 2 Cob(II)yrinate a,c diamide + [Reduced NADPH---hemoprotein reductase] <=> 2 Triphosphate + 2 Adenosyl cobyrinate a,c diamide + [Oxidized NADPH---hemoprotein reductase] (R12184, EC 2.5.1.17). Catalysed by cob(I)alamin adenosyltransferase: G3A45_03485, cobO (G3A45_04990).
Step 2: Adenosyl cobyrinate a,c diamide <=> Adenosyl cobyrinate hexaamide. Adenosyl cobyrinate a,c diamide + 4 L-Glutamine + 4 ATP + 4 H2O <=> Adenosyl cobyrinate hexaamide + 4 L-Glutamate + 4 Orthophosphate + 4 ADP (R05225, EC 6.3.5.10). Catalysed by adenosylcobyric acid synthase: G3A45_03415.
Step 3: Adenosyl cobyrinate hexaamide <=> Adenosyl cobinamide. ATP + Adenosyl cobyrinate hexaamide + (R)-1-Aminopropan-2-ol <=> ADP + Orthophosphate + Adenosyl cobinamide (R07302, EC 6.3.1.10). Catalysed by adenosylcobinamide-phosphate synthase: cobD (G3A45_05520).
Step 4: Adenosyl cobinamide <=> Adenosyl cobinamide phosphate. Adenosyl cobinamide + ATP <=> Adenosyl cobinamide phosphate + ADP (R05221, EC 2.7.1.156). Catalysed by adenosylcobinamide kinase / adenosylcobinamide-phosphate guanylyltransferase: cobU (G3A45_05490). Alternatively: Adenosyl cobinamide + GTP <=> Adenosyl cobinamide phosphate + GDP (R06558, EC 2.7.1.156). Catalysed by adenosylcobinamide kinase / adenosylcobinamide-phosphate guanylyltransferase: cobU.
Alternative to steps 3-4: Adenosyl cobyrinate hexaamide <=> Adenosyl cobinamide phosphate. Adenosyl cobyrinate hexaamide + D-1-Aminopropan-2-ol O-phosphate + ATP <=> Adenosyl cobinamide phosphate + ADP + Orthophosphate (R06529, EC 6.3.1.10). Catalysed by adenosylcobinamide-phosphate synthase: cobD.
Step 5: Adenosyl cobinamide phosphate <=> Adenosine-GDP-cobinamide. Adenosyl cobinamide phosphate + GTP <=> Adenosine-GDP-cobinamide + Diphosphate (R05222, EC 2.7.7.62). Catalysed by adenosylcobinamide kinase / adenosylcobinamide-phosphate guanylyltransferase: cobU.
Step 6: New starting compound: Dimethylbenzimidazole <=> N1-(5-Phospho-alpha-D-ribosyl)-5,6-dimethylbenzimidazole. Nicotinate D-ribonucleotide + Dimethylbenzimidazole <=> Nicotinate + N1-(5-Phospho-alpha-D-ribosyl)-5,6-dimethylbenzimidazole + H+ (R04148, EC 2.4.2.21). Catalysed by nicotinate-nucleotide--dimethylbenzimidazole phosphoribosyltransferase: cobT (G3A45_06695).
Step 7: N1-(5-Phospho-alpha-D-ribosyl)-5,6-dimethylbenzimidazole <=> alpha-Ribazole. N1-(5-Phospho-alpha-D-ribosyl)-5,6-dimethylbenzimidazole + H2O <=> alpha-Ribazole + Orthophosphate (R04594, EC 3.1.3.73). Catalysed by alpha-ribazole phosphatase: cobC (G3A45_05480).
Step 8: Adenosine-GDP-cobinamide + alpha-Ribazole <=> Cobamide coenzyme. Cobamide coenzyme + GMP <=> Adenosine-GDP-cobinamide + alpha-Ribazole (R05223, EC 2.7.8.26). Catalysed by adenosylcobinamide-GDP ribazoletransferase: cobS (G3A45_05485).

[Reaction sequence 4]
Step 1: Oxaloacetate <=> Phosphoenolpyruvate. ATP + Oxaloacetate <=> ADP + Phosphoenolpyruvate + CO2 (R00341, EC 4.1.1.49). Catalysed by phosphoenolpyruvate carboxykinase (ATP): G3A45_12315.
Step 2: Phosphoenolpyruvate <=> 2-Phospho-D-glycerate. Reaction R00658 (eno), as in step 9 of reaction sequence 2.
Step 3: 2-Phospho-D-glycerate <=> 3-Phospho-D-glycerate. Reaction R01518 (G3A45_03240), as in step 8 of reaction sequence 2.
Step 4: 3-Phospho-D-glycerate <=> 3-Phospho-D-glyceroyl phosphate. Reaction R01512 (G3A45_03250), as in step 7 of reaction sequence 2.
Step 5: 3-Phospho-D-glyceroyl phosphate <=> D-Glyceraldehyde 3-phosphate. Reaction R01061 (gap), as in step 6 of reaction sequence 2.
Step 6: D-Glyceraldehyde 3-phosphate <=> Glycerone phosphate. Reaction R01015 (G3A45_03245), as in step 5 of reaction sequence 2.
Step 7: Glycerone phosphate + D-Glyceraldehyde 3-phosphate <=> D-Fructose 1,6-bisphosphate. Reaction R01068 (G3A45_10595), as in step 4 of reaction sequence 2.
Step 8: D-Fructose 1,6-bisphosphate <=> D-Fructose 6-phosphate. D-Fructose 1,6-bisphosphate + H2O <=> D-Fructose 6-phosphate + Orthophosphate (R00762, EC 3.1.3.11). Catalysed by fructose-1,6-bisphosphatase II: glpX (G3A45_10580), glpX (G3A45_10585).

[Reaction sequence 5]
Step 1: D-Fructose 6-phosphate <=> D-Glucosamine 6-phosphate. L-Glutamine + D-Fructose 6-phosphate <=> L-Glutamate + D-Glucosamine 6-phosphate (R00768, EC 2.6.1.16). Catalysed by glutamine---fructose-6-phosphate transaminase (isomerizing): glmS (G3A45_06935).
Step 2: D-Glucosamine 6-phosphate <=> alpha-D-Glucosamine 1-phosphate. alpha-D-Glucosamine 1-phosphate <=> D-Glucosamine 6-phosphate (R02060, EC 5.4.2.10). Catalysed by phosphoglucosamine mutase: G3A45_06940.
Step 3: alpha-D-Glucosamine 1-phosphate <=> N-Acetyl-alpha-D-glucosamine 1-phosphate. Acetyl-CoA + alpha-D-Glucosamine 1-phosphate <=> CoA + N-Acetyl-alpha-D-glucosamine 1-phosphate (R05332, EC 2.3.1.157). Catalysed by bifunctional UDP-N-acetylglucosamine pyrophosphorylase / glucosamine-1-phosphate N-acetyltransferase: glmU (G3A45_12630).
Step 4: N-Acetyl-alpha-D-glucosamine 1-phosphate <=> UDP-N-acetyl-alpha-D-glucosamine. UTP + N-Acetyl-alpha-D-glucosamine 1-phosphate <=> Diphosphate + UDP-N-acetyl-alpha-D-glucosamine (R00416, EC 2.7.7.23). Catalysed by bifunctional UDP-N-acetylglucosamine pyrophosphorylase / glucosamine-1-phosphate N-acetyltransferase: glmU.
Step 5: UDP-N-acetyl-alpha-D-glucosamine <=> UDP-N-acetyl-3-(1-carboxyvinyl)-D-glucosamine. Phosphoenolpyruvate + UDP-N-acetyl-alpha-D-glucosamine <=> UDP-N-acetyl-3-(1-carboxyvinyl)-D-glucosamine + Orthophosphate (R00660, EC 2.5.1.7). Catalysed by UDP-N-acetylglucosamine 1-carboxyvinyltransferase: murA (G3A45_04865), G3A45_11960.
Step 6: UDP-N-acetyl-3-(1-carboxyvinyl)-D-glucosamine <=> UDP-N-acetylmuramate. UDP-N-acetylmuramate + NAD+ <=> UDP-N-acetyl-3-(1-carboxyvinyl)-D-glucosamine + NADH + H+ (R03191, EC 1.3.1.98). Catalysed by UDP-N-acetylmuramate dehydrogenase: murB (G3A45_06045). Alternatively: UDP-N-acetylmuramate + NADP+ <=> UDP-N-acetyl-3-(1-carboxyvinyl)-D-glucosamine + NADPH + H+ (R03192, EC 1.3.1.98). Catalysed by UDP-N-acetylmuramate dehydrogenase: murB.

[Reaction sequence 6]
Step 1: L-Aspartate <=> Iminoaspartate. L-Aspartate + Oxygen <=> Iminoaspartate + Hydrogen peroxide (R00481, EC 1.4.3.16). Catalysed by L-aspartate oxidase: G3A45_12510.
Step 2: Iminoaspartate <=> Quinolinate. Quinolinate + 2 H2O + Orthophosphate <=> Iminoaspartate + Glycerone phosphate (R04292, EC 2.5.1.72). Catalysed by quinolinate synthase: nadA (G3A45_12505).
Step 3: Quinolinate <=> Nicotinate D-ribonucleotide. Nicotinate D-ribonucleotide + Diphosphate + CO2 <=> Quinolinate + 5-Phospho-alpha-D-ribose 1-diphosphate (R03348, EC 2.4.2.19). Catalysed by nicotinate-nucleotide pyrophosphorylase (carboxylating): nadC (G3A45_12515).
Step 4: Nicotinate D-ribonucleotide <=> Deamino-NAD+. ATP + Nicotinate D-ribonucleotide <=> Diphosphate + Deamino-NAD+ (R03005, EC 2.7.7.18). Catalysed by nicotinate-nucleotide adenylyltransferase: G3A45_04635.
Step 5: Deamino-NAD+ <=> NAD+. ATP + Deamino-NAD+ + Ammonia <=> AMP + Diphosphate + NAD+ (R00189, EC 6.3.1.5). Catalysed by NAD+ synthase: nadE (G3A45_04070).

[Reaction sequence 7]
Step 1: D-Fructose 6-phosphate + D-Glyceraldehyde 3-phosphate <=> D-Erythrose 4-phosphate + D-Xylulose 5-phosphate (R01067, EC 2.2.1.1). Catalysed by transketolase: G3A45_06295, G3A45_06300, G3A45_10150, G3A45_10155.
Step 2: D-Erythrose 4-phosphate + D-Fructose 6-phosphate <=> Sedoheptulose 7-phosphate + D-Glyceraldehyde 3-phosphate. Sedoheptulose 7-phosphate + D-Glyceraldehyde 3-phosphate <=> D-Erythrose 4-phosphate + D-Fructose 6-phosphate (R08575, EC 2.2.1.2). Catalysed by transaldolase: fsa (G3A45_10590).
Step 3: Sedoheptulose 7-phosphate + D-Glyceraldehyde 3-phosphate <=> D-Ribose 5-phosphate + D-Xylulose 5-phosphate (R01641, EC 2.2.1.1). Catalysed by transketolase: G3A45_06295, G3A45_06300, G3A45_10150, G3A45_10155.
Step 4: D-Xylulose 5-phosphate <=> D-Ribulose 5-phosphate. D-Ribulose 5-phosphate <=> D-Xylulose 5-phosphate (R01529, EC 5.1.3.1). Catalysed by ribulose-phosphate 3-epimerase: G3A45_02345.
Step 5: D-Ribulose 5-phosphate <=> D-Ribose 5-phosphate. D-Ribose 5-phosphate <=> D-Ribulose 5-phosphate (R01056, EC 5.3.1.6). Catalysed by ribose 5-phosphate isomerase B: rpiB (G3A45_10490).

[Reaction sequence 8]
Step 1: L-Arginine <=> Agmatine. L-Arginine <=> Agmatine + CO2 (R00566, EC 4.1.1.19). Catalysed by arginine decarboxylase: G3A45_11000.
Step 2: Agmatine <=> Putrescine. Agmatine + H2O <=> Putrescine + Urea (R01157, EC 3.5.3.11). Catalysed by agmatinase: speB (G3A45_10915).
Step 3: New starting compound: S-Adenosyl-L-methionine <=> S-Adenosylmethioninamine. S-Adenosyl-L-methionine + H+ <=> S-Adenosylmethioninamine + CO2 (R00178, EC 4.1.1.50). Catalysed by S-adenosylmethionine decarboxylase: G3A45_10925, speD (G3A45_12200).
Step 4: S-Adenosylmethioninamine + Putrescine <=> Spermidine. S-Adenosylmethioninamine + Putrescine <=> 5'-Methylthioadenosine + Spermidine (R01920, EC 2.5.1.16). Catalysed by spermidine synthase: speE (G3A45_10920).

[Reaction sequence 9]
Step 1: Tetrahydrofolate <=> 5,10-Methylenetetrahydrofolate. 5,10-Methylenetetrahydrofolate + Glycine + H2O <=> Tetrahydrofolate + L-Serine (R00945, EC 2.1.2.1). Catalysed by glycine hydroxymethyltransferase: G3A45_03855.
Step 2: 5,10-Methylenetetrahydrofolate <=> 5,10-Methenyltetrahydrofolate. 5,10-Methylenetetrahydrofolate + NADP+ <=> 5,10-Methenyltetrahydrofolate + NADPH (R01220, EC 1.5.1.5). Catalysed by methylenetetrahydrofolate dehydrogenase (NADP+) / methenyltetrahydrofolate cyclohydrolase: folD (G3A45_01010).
Step 3: 5,10-Methenyltetrahydrofolate <=> 10-Formyltetrahydrofolate. 5,10-Methenyltetrahydrofolate + H2O <=> 10-Formyltetrahydrofolate + H+ (R01655, EC 3.5.4.9). Catalysed by methylenetetrahydrofolate dehydrogenase (NADP+) / methenyltetrahydrofolate cyclohydrolase: folD; methenyltetrahydrofolate cyclohydrolase: G3A45_08655.
Step 4: 10-Formyltetrahydrofolate <=> Tetrahydrofolate. Tetrahydrofolate + Formate + ATP <=> ADP + Orthophosphate + 10-Formyltetrahydrofolate (R00943, EC 6.3.4.3). Catalysed by formate--tetrahydrofolate ligase: G3A45_08675.

[Reaction sequence 10 (genes listed for only part of it)]
Step 1: L-Histidine <=> Urocanate. L-Histidine <=> Urocanate + Ammonia (R01168, EC 4.3.1.3). Catalysed by histidine ammonia-lyase: hutH (G3A45_03035).
Step 2: Urocanate <=> 4-Imidazolone-5-propanoate. 4-Imidazolone-5-propanoate <=> Urocanate + H2O (R02914, EC 4.2.1.49). Catalysed by urocanate hydratase: G3A45_08670.
Step 3: 4-Imidazolone-5-propanoate <=> N-Formimino-L-glutamate. 4-Imidazolone-5-propanoate + H2O <=> N-Formimino-L-glutamate (R02288, EC 3.5.2.7). Catalysed by imidazolonepropionase: G3A45_08660.
Step 4: N-Formimino-L-glutamate <=> N-Formyl-L-glutamate. Reaction R02286. No gene is listed for this step.
Step 5: N-Formyl-L-glutamate <=> L-Glutamate. Reaction R00525. No gene is listed for this step.
Alternative to steps 4-5: N-Formimino-L-glutamate <=> L-Glutamate. 5-Formiminotetrahydrofolate + L-Glutamate <=> Tetrahydrofolate + N-Formimino-L-glutamate (R02287, EC 2.1.2.5). Catalysed by glutamate formiminotransferase / 5-formyltetrahydrofolate cyclo-ligase: ftcD (G3A45_08665).

[Reaction sequence 11 (genes listed for only part of it)]
Step 1: Acetyl-CoA <=> Malonyl-CoA. ATP + Acetyl-CoA + HCO3- <=> ADP + Orthophosphate + Malonyl-CoA (R00742, EC 6.4.1.2). Catalysed by acetyl-CoA carboxylase, biotin carboxylase subunit: G3A45_12575; acetyl-CoA carboxylase carboxyl transferase subunit alpha: G3A45_12585; acetyl-CoA carboxylase carboxyl transferase subunit beta: G3A45_12580; acetyl-CoA carboxylase biotin carboxyl carrier protein: accB (G3A45_12570).
Step 2: Malonyl-CoA <=> Malonyl-[acyl-carrier protein]. Malonyl-CoA + Acyl-carrier protein <=> CoA + Malonyl-[acyl-carrier protein] (R01626, EC 2.3.1.39). Catalysed by [acyl-carrier-protein] S-malonyltransferase: fabD (G3A45_02225).
Step 3: From the substrate of step 1: Acetyl-CoA <=> Acetyl-[acyl-carrier protein]. Reaction R01624. No gene is listed for this step.
Step 4: Acetyl-[acyl-carrier protein] + Malonyl-[acyl-carrier protein] <=> Acetoacetyl-[acp]. Reaction R04355 (fabF), as in step 1 of reaction sequence 1.
Alternative to steps 3-4: Acetyl-CoA + Malonyl-[acyl-carrier protein] <=> Acetoacetyl-[acp]. Acetyl-CoA + Malonyl-[acyl-carrier protein] <=> Acetoacetyl-[acp] + CoA + CO2 (R10707, EC 2.3.1.180). Catalysed by 3-oxoacyl-[acyl-carrier-protein] synthase III: G3A45_02235.

[Reaction sequence 12]
Step 1: D-Glucose 1-phosphate <=> dTDP-glucose. dTTP + D-Glucose 1-phosphate <=> Diphosphate + dTDP-glucose (R02328, EC 2.7.7.24). Catalysed by glucose-1-phosphate thymidylyltransferase: rfbA (G3A45_10005).
Step 2: dTDP-glucose <=> dTDP-4-oxo-6-deoxy-D-glucose. dTDP-glucose <=> dTDP-4-oxo-6-deoxy-D-glucose + H2O (R06513, EC 4.2.1.46). Catalysed by dTDP-glucose 4,6-dehydratase: rfbB (G3A45_09995).
Step 3: dTDP-4-oxo-6-deoxy-D-glucose <=> dTDP-4-dehydro-beta-L-rhamnose (R06514, EC 5.1.3.13). Catalysed by dTDP-4-dehydrorhamnose 3,5-epimerase: rfbC (G3A45_10000).
Step 4: dTDP-4-dehydro-beta-L-rhamnose <=> dTDP-L-rhamnose. dTDP-L-rhamnose + NADP+ <=> dTDP-4-dehydro-beta-L-rhamnose + NADPH + H+ (R02777, EC 1.1.1.133). Catalysed by dTDP-4-dehydrorhamnose reductase: rfbD (G3A45_09990), G3A45_10010, G3A45_10210.

[Reaction sequence 13]
Step 1: alpha-D-Glucose <=> alpha-D-Glucose 6-phosphate. Reaction R01786 (G3A45_06055), as in step 1 of reaction sequence 2.
Step 2: alpha-D-Glucose 6-phosphate <=> D-Glucose 1-phosphate. D-Glucose 1-phosphate <=> alpha-D-Glucose 6-phosphate (R00959, EC 5.4.2.2). Catalysed by phosphoglucomutase: G3A45_09765.
Step 3: D-Glucose 1-phosphate <=> UDP-glucose. UTP + D-Glucose 1-phosphate <=> Diphosphate + UDP-glucose (R00289, EC 2.7.7.9). Catalysed by UTP--glucose-1-phosphate uridylyltransferase: galU (G3A45_09915).

[Reaction sequence 14 (genes listed for only part of it)]
Step 1: Pyruvate + Thiamin diphosphate => 2-(alpha-Hydroxyethyl)thiamine diphosphate. Reaction R00014. No gene is listed for this step.
Step 2: 2-(alpha-Hydroxyethyl)thiamine diphosphate + Enzyme N6-(lipoyl)lysine => [Dihydrolipoyllysine-residue acetyltransferase] S-acetyldihydrolipoyllysine + Thiamin diphosphate. Reaction R03270. No gene is listed for this step.
Step 3: [Dihydrolipoyllysine-residue acetyltransferase] S-acetyldihydrolipoyllysine => Acetyl-CoA + Enzyme N6-(dihydrolipoyl)lysine. Reaction R02569. No gene is listed for this step.
Alternative to steps 1-3: Pyruvate <=> Acetyl-CoA. Pyruvate + CoA + NAD+ <=> Acetyl-CoA + CO2 + NADH + H+ (R00209, EC 1.2.1.104). Catalysed by dihydrolipoyl dehydrogenase: lpdA (G3A45_09850). Alternatively: 2 Reduced ferredoxin + Acetyl-CoA + CO2 + 2 H+ <=> 2 Oxidized ferredoxin + Pyruvate + CoA (R01196, EC 1.2.7.1, 1.2.7.11). Catalysed by pyruvate ferredoxin oxidoreductase alpha subunit: porA (G3A45_11285); pyruvate ferredoxin oxidoreductase beta subunit: G3A45_11280; pyruvate ferredoxin oxidoreductase delta subunit: G3A45_11290; pyruvate ferredoxin oxidoreductase gamma subunit: G3A45_11295; 2-oxoglutarate/2-oxoacid ferredoxin oxidoreductase subunit alpha: G3A45_01210, G3A45_06960; 2-oxoglutarate/2-oxoacid ferredoxin oxidoreductase subunit beta: G3A45_01215, G3A45_06955.
Step 4: Enzyme N6-(dihydrolipoyl)lysine <=> Enzyme N6-(lipoyl)lysine. Enzyme N6-(dihydrolipoyl)lysine + NAD+ <=> Enzyme N6-(lipoyl)lysine + NADH + H+ (R07618, EC 1.8.1.4). Catalysed by dihydrolipoyl dehydrogenase: lpdA.

[Reaction sequence 15]
Step 1: Phosphatidate <=> CDP-diacylglycerol. CTP + Phosphatidate <=> Diphosphate + CDP-diacylglycerol (R01799, EC 2.7.7.41). Catalysed by phosphatidate cytidylyltransferase: G3A45_01845.
Step 2: CDP-diacylglycerol <=> Phosphatidylserine. CDP-diacylglycerol + L-Serine <=> CMP + Phosphatidylserine (R01800, EC 2.7.8.8). Catalysed by CDP-diacylglycerol---serine O-phosphatidyltransferase: pssA (G3A45_00745).
Step 3: Phosphatidylserine <=> Phosphatidylethanolamine. Phosphatidylserine <=> Phosphatidylethanolamine + CO2 (R02055, EC 4.1.1.65). Catalysed by phosphatidylserine decarboxylase: G3A45_00740.

[Reaction sequence 16]
Step 1: L-Serine <=> O-Acetyl-L-serine. L-Serine + Acetyl-CoA <=> O-Acetyl-L-serine + CoA (R00586, EC 2.3.1.30). Catalysed by serine O-acetyltransferase: cysE (G3A45_07610).
Step 2: O-Acetyl-L-serine + Hydrogen sulfide <=> L-Cysteine. O-Acetyl-L-serine + Hydrogen sulfide <=> L-Cysteine + Acetate (R00897, EC 2.5.1.47). Catalysed by cysteine synthase: cysK (G3A45_04105), G3A45_11485.

[Reaction sequence 17]
Step 1: alpha-D-Galactose <=> alpha-D-Galactose 1-phosphate. ATP + alpha-D-Galactose <=> ADP + alpha-D-Galactose 1-phosphate (R01092, EC 2.7.1.6). Catalysed by galactokinase: G3A45_09735.
Step 2: alpha-D-Galactose 1-phosphate <=> UDP-alpha-D-galactose. UDP-glucose + alpha-D-Galactose 1-phosphate <=> D-Glucose 1-phosphate + UDP-alpha-D-galactose (R00955, EC 2.7.7.12). Catalysed by UDPglucose--hexose-1-phosphate uridylyltransferase: galT (G3A45_09730).

[Reaction sequence 18]
Step 1: Acetyl-CoA <=> Acetyl phosphate. Acetyl-CoA + Orthophosphate <=> CoA + Acetyl phosphate (R00230, EC 2.3.1.8). Catalysed by putative phosphotransacetylase: G3A45_05055.
Step 2: Acetyl phosphate <=> Acetate. ATP + Acetate <=> ADP + Acetyl phosphate (R00315, EC 2.7.2.1). Catalysed by acetate kinase: G3A45_02260.

[Reaction sequence 19 (genes listed for only part of it)]
Step 1: Uroporphyrinogen III <=> Precorrin 2. 2 S-Adenosyl-L-methionine + Uroporphyrinogen III <=> 2 S-Adenosyl-L-homocysteine + Precorrin 2 (R03194, EC 2.1.1.107). Catalysed by uroporphyrinogen III methyltransferase / synthase: cobA (G3A45_03355).
Step 2: Precorrin 2 <=> Sirohydrochlorin. Precorrin 2 + NAD+ <=> Sirohydrochlorin + NADH + H+ (R03947, EC 1.3.1.76). Catalysed by precorrin-2 dehydrogenase: G3A45_03365.
Step 3: Sirohydrochlorin <=> Cobalt-sirohydrochlorin. Sirohydrochlorin + Cobalt ion <=> Cobalt-sirohydrochlorin + 2 H+ (R05807, EC 4.99.1.3). Catalysed by sirohydrochlorin cobaltochelatase: G3A45_03425.
Step 4: Cobalt-sirohydrochlorin <=> Cobalt-factor III. Cobalt-sirohydrochlorin + S-Adenosyl-L-methionine <=> Cobalt-factor III + S-Adenosyl-L-homocysteine (R05808, EC 2.1.1.151). Catalysed by precorrin-2/cobalt-factor-2 C20-methyltransferase: cobI (G3A45_03430).
Step 5: Cobalt-factor III <=> Cobalt-precorrin 4. S-Adenosyl-L-methionine + Cobalt-factor III + Reduced acceptor <=> S-Adenosyl-L-homocysteine + Cobalt-precorrin 4 + Acceptor (R11580, EC 2.1.1.272). Catalysed by precorrin-3B C17-methyltransferase / cobalt-factor III methyltransferase: cobJ (G3A45_03375).
Step 6: Cobalt-precorrin 4 <=> Cobalt-precorrin 5A. Cobalt-precorrin 4 + S-Adenosyl-L-methionine <=> Cobalt-precorrin 5A + S-Adenosyl-L-homocysteine (R05810, EC 2.1.1.271). Catalysed by precorrin-4/cobalt-precorrin-4 C11-methyltransferase: cobM (G3A45_03390).
Step 7: Cobalt-precorrin 5A <=> Cobalt-precorrin 5B. Cobalt-precorrin 5A + H2O <=> Cobalt-precorrin 5B + Acetaldehyde (R07772, EC 3.7.1.12). Catalysed by cobalt-precorrin 5A hydrolase: cbiG (G3A45_03385).
Step 8: Cobalt-precorrin 5B <=> Cobalt-precorrin 6. Reaction R07773. No gene is listed for this step.
Step 9: Cobalt-precorrin 6 <=> Cobalt-dihydro-precorrin 6. Cobalt-precorrin 6 + NADH + H+ <=> Cobalt-dihydro-precorrin 6 + NAD+ (R05812, EC 1.3.1.106). Catalysed by precorrin-6A/cobalt-precorrin-6A reductase: G3A45_03370.
Step 10: Cobalt-dihydro-precorrin 6 <=> Cobalt-precorrin 7. Cobalt-dihydro-precorrin 6 + S-Adenosyl-L-methionine <=> Cobalt-precorrin 7 + S-Adenosyl-L-homocysteine + CO2 (R07774, EC 2.1.1.196). Catalysed by cobalt-precorrin-6B (C15)-methyltransferase: cbiT (G3A45_03395).
Step 11: Cobalt-precorrin 7 <=> Cobalt-precorrin 8. Cobalt-precorrin 7 + S-Adenosyl-L-methionine <=> Cobalt-precorrin 8 + S-Adenosyl-L-homocysteine (R07775, EC 2.1.1.289). Catalysed by cobalt-precorrin-7 (C5)-methyltransferase: cbiE (G3A45_03400).
Step 12: Cobalt-precorrin 8 <=> Cobyrinate (R05814, EC 5.4.99.60). Catalysed by precorrin-8X/cobalt-precorrin-8 methylmutase: G3A45_03410.
Step 13: Cobyrinate <=> Cob(II)yrinate a,c diamide. Cobyrinate + 2 L-Glutamine + 2 ATP + 2 H2O <=> Cob(II)yrinate a,c diamide + 2 L-Glutamate + 2 ADP + 2 Orthophosphate (R05815, EC 6.3.5.11). Catalysed by cobyrinic acid a,c-diamide synthase: G3A45_03420.

[Reaction sequence 20 (genes listed for only part of it)]
Step 1: 5-Phospho-alpha-D-ribose 1-diphosphate + L-Glutamine <=> 5-Phosphoribosylamine. 5-Phosphoribosylamine + Diphosphate + L-Glutamate <=> L-Glutamine + 5-Phospho-alpha-D-ribose 1-diphosphate + H2O (R01072, EC 2.4.2.14). Catalysed by amidophosphoribosyltransferase: G3A45_09040.
Step 2: 5-Phosphoribosylamine <=> 5'-Phosphoribosylglycinamide. ATP + 5-Phosphoribosylamine + Glycine <=> ADP + Orthophosphate + 5'-Phosphoribosylglycinamide (R04144, EC 6.3.4.13). Catalysed by phosphoribosylamine---glycine ligase: purD (G3A45_09020).
Step 3: 5'-Phosphoribosylglycinamide <=> 5'-Phosphoribosyl-N-formylglycinamide. 10-Formyltetrahydrofolate + 5'-Phosphoribosylglycinamide <=> Tetrahydrofolate + 5'-Phosphoribosyl-N-formylglycinamide (R04325, EC 2.1.2.2). Catalysed by phosphoribosylglycinamide formyltransferase 1: G3A45_09030.
Step 4: 5'-Phosphoribosyl-N-formylglycinamide <=> 2-(Formamido)-N1-(5'-phosphoribosyl)acetamidine. ATP + 5'-Phosphoribosyl-N-formylglycinamide + L-Glutamine + H2O <=> ADP + Orthophosphate + 2-(Formamido)-N1-(5'-phosphoribosyl)acetamidine + L-Glutamate (R04463, EC 6.3.5.3). Catalysed by phosphoribosylformylglycinamidine synthase subunit PurS: purS (G3A45_09055); phosphoribosylformylglycinamidine synthase subunit PurQ / glutaminase: purQ (G3A45_09050); phosphoribosylformylglycinamidine synthase subunit PurL: purL (G3A45_09045).
Step 5: 2-(Formamido)-N1-(5'-phosphoribosyl)acetamidine <=> Aminoimidazole ribotide. ATP + 2-(Formamido)-N1-(5'-phosphoribosyl)acetamidine <=> ADP + Orthophosphate + Aminoimidazole ribotide (R04208, EC 6.3.3.1). Catalysed by phosphoribosylformylglycinamidine cyclo-ligase: G3A45_09035.
Step 6: Aminoimidazole ribotide <=> 5-Carboxyamino-1-(5-phospho-D-ribosyl)imidazole. Reaction R07404. No gene is listed for this step.
Step 7: 5-Carboxyamino-1-(5-phospho-D-ribosyl)imidazole <=> 1-(5-Phospho-D-ribosyl)-5-amino-4-imidazolecarboxylate (R07405, EC 5.4.99.18). Catalysed by 5-(carboxyamino)imidazole ribonucleotide mutase: purE (G3A45_09065).
Step 8: 1-(5-Phospho-D-ribosyl)-5-amino-4-imidazolecarboxylate <=> 1-(5'-Phosphoribosyl)-5-amino-4-(N-succinocarboxamide)-imidazole. ATP + 1-(5-Phospho-D-ribosyl)-5-amino-4-imidazolecarboxylate + L-Aspartate <=> ADP + Orthophosphate + 1-(5'-Phosphoribosyl)-5-amino-4-(N-succinocarboxamide)-imidazole (R04591, EC 6.3.2.6). Catalysed by phosphoribosylaminoimidazole-succinocarboxamide synthase: G3A45_09060.

The pathway described above: Metabolic pathways - Caloranaerobacter azorensis
KEGG pathway cazo01100
Class: Pathway map
